Cardiolipin Biosynthesis CL(18:4(6Z,9Z,12Z,15Z)/18:2(9Z,12Z)/18:0/16:0) (SMP0297962)

Organism: Mus musculus
Category: Metabolite Pathway / Metabolic

Description
Cardiolipin (CL) is an important component of the inner mitochondrial membrane where it constitutes about 20% of the total lipid composition. It is essential for the optimal function of numerous enzymes that are involved in mitochondrial energy metabolism (Wikipedia). Cardiolipin biosynthesis occurs mainly in the mitochondria, but there also exists an alternative synthesis route for CDP-diacylglycerol that takes place in the endoplasmic reticulum. This second route may supplement this pathway. All membrane-localized enzymes are coloured dark green in the image. First, dihydroxyacetone phosphate (or glycerone phosphate) from glycolysis is used by the cytosolic enzyme glycerol-3-phosphate dehydrogenase [NAD(+)] to synthesize sn-glycerol 3-phosphate. Second, the mitochondrial outer membrane enzyme glycerol-3-phosphate acyltransferase esterifies an acyl-group to the sn-1 position of sn-glycerol 3-phosphate to form 1-acyl-sn-glycerol 3-phosphate (lysophosphatidic acid or LPA). Third, the enzyme 1-acyl-sn-glycerol-3-phosphate acyltransferase converts LPA into phosphatidic acid (PA or 1,2-diacyl-sn-glycerol 3-phosphate) by esterifying an acyl-group to the sn-2 position of the glycerol backbone. PA is then transferred to the inner mitochondrial membrane to continue cardiolipin synthesis. Fourth, magnesium-dependent phosphatidate cytidylyltransferase catalyzes the conversion of PA into CDP-diacylglycerol. Fifth, CDP-diacylglycerol--glycerol-3-phosphate 3-phosphatidyltransferase synthesizes phosphatidylglycerophosphate (PGP). Sixth, phosphatidylglycerophosphatase and protein-tyrosine phosphatase dephosphorylates PGP to form phosphatidylglycerol (PG). Last, cardiolipin synthase catalyzes the synthesis of cardiolipin by transferring a phosphatidyl group from a second CDP-diacylglycerol to PG. It requires a divalent metal cation cofactor.

Proteins
Glycerol-3-phosphate dehydrogenase [NAD(+)], cytoplasmic (Gpd1, P13707); Glycerol-3-phosphate dehydrogenase [NAD(+)], cytoplasmic (Gpd1, Q5DTS5); 1-Acyl-sn-glycerol-3-phosphate acyltransferase epsilon (Agpat5, Q9D1E8); 1-acyl-sn-glycerol-3-phosphate acyltransferase epsilon (Agpat5, Q8CGN6); Phosphatidate cytidylyltransferase 2 (Cds2, Q99L43); Phosphatidate cytidylyltransferase 2 (Cds2, Q6NSU1); CDP-diacylglycerol--glycerol-3-phosphate 3-phosphatidyltransferase, mitochondrial (Pgs1, Q8BHF7); CDP-diacylglycerol--glycerol-3-phosphate 3-phosphatidyltransferase, mitochondrial (Pgs1, Q8R4R7); Phosphatidylglycerophosphatase and protein-tyrosine phosphatase 1 (Ptpmt1, Q66GT5); Phosphatidylglycerophosphatase and protein-tyrosine phosphatase 1 (Ptpmt1, Q9D622); Glycerol-3-phosphate acyltransferase; Cardiolipin synthase

Genes in the diagram
Gpam, Crls1

Metabolites
CDP-DG(18:0/16:0); Coenzyme A; Cytidine monophosphate; Cytidine triphosphate; Dihydroxyacetone phosphate; Glycerol 3-phosphate; Hydrogen Ion; Linoleoyl-CoA; LysoPA(18:4(6Z,9Z,12Z,15Z)/0:0); NAD; NADH; PA(18:4(6Z,9Z,12Z,15Z)/18:2(9Z,12Z)); PG(16:0/16:0); Phosphate; Pyrophosphate; Stearidonoyl-CoA; Water

Reactions among these elements
1. Dihydroxyacetone phosphate + NADH => Glycerol 3-phosphate + NAD; enzyme: Glycerol-3-phosphate dehydrogenase [NAD(+)], cytoplasmic (Gpd1)
2. Stearidonoyl-CoA + Glycerol 3-phosphate => Coenzyme A + LysoPA(18:4(6Z,9Z,12Z,15Z)/0:0); enzyme: Glycerol-3-phosphate acyltransferase (Gpam)

References
PMID 3027100, PMID 3755721, PMID 3015943, PMID 1721057, PMID 16682971, PMID 16141072